# De Novo Triacylglycerol Biosynthesis TG(21:0/i-22:0/18:0) (SMP0035960, PW036862)

Organism: Homo sapiens
Category: Metabolic

## Summary
A triglyceride (TG, triacylglycerol, TAG, or triacylglyceride) is an ester derived from glycerol and three fatty acids. Triglycerides are the main constituents of body fat in humans and other animals, as well as vegetable fat. They are also present in the blood to enable the bidirectional transference of adipose fat and blood glucose from the liver, and are a major component of human skin oils. (Wikipedia) De novo biosynthesis of triglycerides is also known as the phosphatidic acid pathway, and it is mainly associated with the liver and adipose tissue. All membrane-localized enzymes are coloured dark green in the image. First, dihydroxyacetone phosphate (or glycerone phosphate) from glycolysis is used by the cytosolic enzyme glycerol-3-phosphate dehydrogenase [NAD(+)] to synthesize sn-glycerol 3-phosphate. Second, the mitochondrial outer membrane enzyme glycerol-3-phosphate acyltransferase esterifies an acyl-group to the sn-1 position of sn-glycerol 3-phosphate to form 1-acyl-sn-glycerol 3-phosphate (lysophosphatidic acid or LPA). The next three steps are localized to the endoplasmic reticulum membrane. The enzyme 1-acyl-sn-glycerol-3-phosphate acyltransferase converts LPA into phosphatidic acid (1,2-diacyl-sn-glycerol 3-phosphate) by esterifying an acyl-group to the sn-2 position of the glycerol backbone. Next, magnesium-dependent phosphatidate phosphatase catalyzes the conversion of phosphatidic acid into diacylglycerol. Last, the enzyme diacylglycerol O-acyltransferase synthesizes triacylglycerol from diacylglycerol and a fatty acyl-CoA.

## Reactions
1. NADH + Dihydroxyacetone phosphate + Hydrogen Ion => NAD + Glycerol 3-phosphate; catalysed by Glycerol-3-phosphate dehydrogenase [NAD(+)], cytoplasmic (GPD1)
2. Heneicosanoyl-CoA + Glycerol 3-phosphate => Coenzyme A + LPA(21:0/0:0); catalysed by Glycerol-3-phosphate acyltransferase 1, mitochondrial (GPAM)
3. LPA(21:0/0:0) + Isodocosanoyl-CoA => Coenzyme A + PA(21:0/i-22:0); catalysed by 1-acyl-sn-glycerol-3-phosphate acyltransferase alpha (AGPAT1)
4. Water + PA(21:0/i-22:0) => DG(21:0/i-22:0/0:0) + Phosphate; catalysed by Phosphatidate phosphatase LPIN1 (LPIN1)
5. Stearoyl-CoA + DG(21:0/i-22:0/0:0) => Coenzyme A + TG(21:0/i-22:0/18:0); catalysed by Diacylglycerol O-acyltransferase 1 (DGAT1)

## Linked pathways
Glycolysis via Dihydroxyacetone phosphate

## Proteins
Glycerol-3-phosphate acyltransferase 1, mitochondrial (GPAM, Q9HCL2); Glycerol-3-phosphate dehydrogenase [NAD(+)], cytoplasmic (GPD1, P21695); 1-acyl-sn-glycerol-3-phosphate acyltransferase alpha (AGPAT1, Q99943); Diacylglycerol O-acyltransferase 1 (DGAT1, O75907); Phosphatidate phosphatase LPIN1 (LPIN1, Q14693)

## Metabolites
Coenzyme A; DG(21:0/i-22:0/0:0); Dihydroxyacetone phosphate; Glycerol 3-phosphate; Heneicosanoyl-CoA; Hydrogen Ion; Isodocosanoyl-CoA; LPA(21:0/0:0); NAD; NADH; PA(21:0/i-22:0); Phosphate; Stearoyl-CoA; TG(21:0/i-22:0/18:0); Water

## References
PMID 18238778, PMID 21873652, PMID 16214399, PMID 8944226, PMID 24549054, PMID 7772607, PMID 14702039, PMID 17974005